Glutamate metabolism in Acinetobacter baumannii SDF
Subsystem of AGORA2 Acinetobacter baumannii SDF, a genome-scale metabolic model of Acinetobacter baumannii SDF, version 2.01. It holds 9 reactions and 12 genes.

reaction | equation | compartment | EC | gene rule | PMID
GLUR: glutamate racemase | D-Glutamate <=> L-glutamate | cytosol | 5.1.1.3 | 509170.6.2965.peg or 509170.6.3334.peg | -
ALATA_L: L-Alanine Transaminase | 2-Oxoglutarate + L-alanine <=> L-glutamate + Pyruvate | cytosol | 2.6.1.2 | 509170.6.944.peg or 509170.6.2074.peg | -
GLNS: Glutamine Synthetase | ATP + L-glutamate + Ammonium => ADP + L-glutamine + H+ + phosphate | cytosol | 6.3.1.2 | 509170.6.1141_18.peg | -
GLUOX: L-Glutamate:NADP+ oxidoreductase (transaminating) | 2 L-glutamate + NADP+ <=> 2-Oxoglutarate + L-glutamine + H+ + NADPH | cytosol | 1.4.1.13 | Acinetobacter_baumannii_SDF__.RAST.CDS.278 and Acinetobacter_baumannii_SDF__.RAST.CDS.277 | -
ABTA: 4-aminobutyrate transaminase | 4-Aminobutanoate + 2-Oxoglutarate => L-glutamate + Succinic semialdehyde | cytosol | 2.6.1.19 | Acinetobacter_baumannii_SDF__.RAST.CDS.3259 | -
GLUDy: glutamate dehydrogenase (NADP) | L-glutamate + H2O + NADP+ <=> 2-Oxoglutarate + H+ + NADPH + Ammonium | cytosol | 1.4.1.4 | 509170.6.2240_8.peg | -
GLUSx: glutamate synthase (NADH2) | 2-Oxoglutarate + L-glutamine + H+ + NADH => 2 L-glutamate + NAD+ | cytosol | 1.4.1.13 | 509170.6.328_1.peg or 509170.6.329_2.peg | -
P5CD: 1-pyrroline-5-carboxylate dehydrogenase | 1-Pyrroline-5-carboxylate + 2 H2O + NAD+ => L-glutamate + H+ + NADH | cytosol | 1.5.1.12 | Acinetobacter_baumannii_SDF__.RAST.CDS.2035 | -
PUTA3: 1-pyrroline-5-carboxylate dehydrogenase | L-Glutamate 5-semialdehyde + H2O + NAD+ => L-glutamate + 2 H+ + NADH | cytosol | 1.5.1.12 | Acinetobacter_baumannii_SDF__.RAST.CDS.2035 | -

Genes: Acinetobacter_baumannii_SDF__.RAST.CDS.3259, 509170.6.944.peg, 509170.6.2074.peg, 509170.6.1141_18.peg, 509170.6.2240_8.peg, Acinetobacter_baumannii_SDF__.RAST.CDS.278, Acinetobacter_baumannii_SDF__.RAST.CDS.277, 509170.6.2965.peg, 509170.6.3334.peg, 509170.6.328_1.peg, 509170.6.329_2.peg, Acinetobacter_baumannii_SDF__.RAST.CDS.2035